A KEGG organism pathway
Organism: Ligilactobacillus salivarius UCC118 (Prokaryotes > Bacteria > Bacilli > Ligilactobacillus)
Projected from a reference pathway through KEGG orthologs, so not all of it need apply to this organism.

Reaction sequence 1:
Step 1: D-Galactose <=> alpha-D-Galactose (R10619, EC 5.1.3.3). Catalysed by aldose 1-epimerase: galM (LSL_1281), galM (LSL_1503).
Step 2: alpha-D-Galactose => alpha-D-Galactose 1-phosphate. ATP + alpha-D-Galactose <=> ADP + alpha-D-Galactose 1-phosphate (R01092, EC 2.7.1.6). Catalysed by galactokinase: galK (LSL_0381).
Step 3: alpha-D-Galactose 1-phosphate + UDP-glucose <=> UDP-alpha-D-galactose + D-Glucose 1-phosphate. UDP-glucose + alpha-D-Galactose 1-phosphate <=> D-Glucose 1-phosphate + UDP-alpha-D-galactose (R00955, EC 2.7.7.12). Catalysed by UDPglucose--hexose-1-phosphate uridylyltransferase: LSL_0383.
Step 4: UDP-alpha-D-galactose <=> UDP-glucose. UDP-glucose <=> UDP-alpha-D-galactose (R00291, EC 5.1.3.2). Catalysed by UDP-glucose 4-epimerase: gAlE (LSL_0965), galE (LSL_0382), galE (LSL_1507).

Further reactions:
  UDP-alpha-D-galactose <=> UDP-alpha-D-galactofuranose (R00505, EC 5.4.99.9). Catalysed by UDP-galactopyranose mutase: glf (LSL_1548).
  D-Tagatose 6-phosphate <=> D-Tagatose 1,6-bisphosphate. D-Tagatose 6-phosphate + ATP <=> D-Tagatose 1,6-bisphosphate + ADP (R03236, EC 2.7.1.11). Catalysed by 6-phosphofructokinase 1: pfkA (LSL_0866).
  D-Tagatose 6-phosphate <=> D-Tagatose 1,6-bisphosphate. CTP + D-Tagatose 6-phosphate <=> CDP + D-Tagatose 1,6-bisphosphate (R03237, EC 2.7.1.11). Catalysed by 6-phosphofructokinase 1: pfkA.
  D-Tagatose 6-phosphate <=> D-Tagatose 1,6-bisphosphate. UTP + D-Tagatose 6-phosphate <=> UDP + D-Tagatose 1,6-bisphosphate (R03238, EC 2.7.1.11). Catalysed by 6-phosphofructokinase 1: pfkA.
  D-Tagatose 6-phosphate <=> D-Tagatose 1,6-bisphosphate. ITP + D-Tagatose 6-phosphate <=> IDP + D-Tagatose 1,6-bisphosphate (R03239, EC 2.7.1.11). Catalysed by 6-phosphofructokinase 1: pfkA.
  Galactitol => Galactitol 1-phosphate. Galactitol + Protein N(pi)-phospho-L-histidine <=> Galactitol 1-phosphate + Protein histidine (R05570, EC 2.7.1.200). Catalysed by galactitol PTS system EIIC component: LSL_0722.
  Lactose => alpha-D-Glucose + D-Galactose. Lactose + H2O <=> alpha-D-Glucose + D-Galactose (R01678, EC 3.2.1.23). Catalysed by beta-galactosidase: lacZ (LSL_0376).
  alpha-D-Glucose <=> alpha-D-Glucose 6-phosphate. ATP + alpha-D-Glucose <=> ADP + alpha-D-Glucose 6-phosphate (R01786, EC 2.7.1.2). Catalysed by glucokinase: LSL_0552.
  Galactan => D-Galactose. Galactan + H2O <=> D-Galactose + Galactan (R01105, EC 3.2.1.23). Catalysed by beta-galactosidase: lacZ.
  alpha-D-Galactosyl-(1->3)-1D-myo-inositol <=> D-Galactose + myo-Inositol. alpha-D-Galactosyl-(1->3)-1D-myo-inositol + H2O <=> myo-Inositol + D-Galactose (R01194, EC 3.2.1.22). Catalysed by alpha-galactosidase: galA (LSL_1010).
  Raffinose => Sucrose. Raffinose + H2O <=> D-Galactose + Sucrose (R01103, EC 3.2.1.22). Catalysed by alpha-galactosidase: galA.
  Sucrose => D-Glucose + D-Fructose. Sucrose + H2O <=> D-Fructose + D-Glucose (R00801, EC 3.2.1.10, 3.2.1.26). Catalysed by oligo-1,6-glucosidase: LSL_1712; beta-fructofuranosidase: scrB (LSL_0065).
  Raffinose => Melibiose. Raffinose + H2O <=> Melibiose + D-Fructose (R02410, EC 3.2.1.26). Catalysed by beta-fructofuranosidase: scrB.
  Melibiose => D-Galactose + D-Glucose. Melibiose + H2O <=> D-Galactose + D-Glucose (R01101, EC 3.2.1.22). Catalysed by alpha-galactosidase: galA.
  Stachyose => D-Galactose + Raffinose. Stachyose + H2O <=> Raffinose + D-Galactose (R03634, EC 3.2.1.22). Catalysed by alpha-galactosidase: galA.
  Stachyose => D-Gal alpha 1->6D-Gal alpha 1->6D-Glucose. Stachyose + H2O <=> D-Gal alpha 1->6D-Gal alpha 1->6D-Glucose + D-Fructose (R03635, EC 3.2.1.26). Catalysed by beta-fructofuranosidase: scrB.
  D-Gal alpha 1->6D-Gal alpha 1->6D-Glucose => Melibiose + D-Galactose. D-Gal alpha 1->6D-Gal alpha 1->6D-Glucose + H2O <=> D-Galactose + Melibiose (R05549, EC 3.2.1.22). Catalysed by alpha-galactosidase: galA.
  D-Glucose 1-phosphate <=> UDP-glucose. UTP + D-Glucose 1-phosphate <=> Diphosphate + UDP-glucose (R00289, EC 2.7.7.9). Catalysed by UTP--glucose-1-phosphate uridylyltransferase: galU (LSL_1268).
  D-Glucose 1-phosphate <=> alpha-D-Glucose 6-phosphate (R00959, EC 5.4.2.2). Catalysed by phosphoglucomutase: glmM (LSL_1176).
  3-beta-D-Galactosyl-sn-glycerol <=> Glycerol + D-Galactose. 3-beta-D-Galactosyl-sn-glycerol + H2O <=> D-Galactose + Glycerol (R01104, EC 3.2.1.22). Catalysed by alpha-galactosidase: galA.
  Epimelibiose <=> D-Mannose + D-Galactose. Epimelibiose + H2O <=> D-Mannose + D-Galactose (R01329, EC 3.2.1.22). Catalysed by alpha-galactosidase: galA.
  Melibiitol <=> D-Sorbitol + D-Galactose. Melibiitol + H2O <=> D-Sorbitol + D-Galactose (R02926, EC 3.2.1.22). Catalysed by alpha-galactosidase: galA.

The pathway described above: Galactose metabolism - Ligilactobacillus salivarius UCC118
KEGG pathway lsl00052
Class: Metabolism > Carbohydrate metabolism

Modules complete in this genome:
  Galactose degradation, Leloir pathway, galactose => alpha-D-glucose-1P (M00632)
  UDP-Gal biosynthesis, Gal => UDP-Gal (M00554)
  UDP-Galf biosynthesis, UDP-Glc => UDP-Galf (M01004)
